A KEGG organism pathway
Organism: Ralstonia wenshanensis (Prokaryotes > Bacteria > Betaproteobacteria > Ralstonia)
Genes are placed on KEGG's reference pathway by orthology. The organism may not use every step.
Only part of this genome's gene assignments is listed here.

## Reaction sequence 1
1. Acetyl-[acyl-carrier protein] + Malonyl-[acyl-carrier protein] => Acetoacetyl-[acp]. Acetyl-[acyl-carrier protein] + Malonyl-[acyl-carrier protein] <=> Acetoacetyl-[acp] + CO2 + Acyl-carrier protein (R04355, EC 2.3.1.179, 2.3.1.41). Catalysed by 3-oxoacyl-[acyl-carrier-protein] synthase I: KOL96_09590; 3-oxoacyl-[acyl-carrier-protein] synthase II: fabF (KOL96_12630).
2. Acetoacetyl-[acp] => (3R)-3-Hydroxybutanoyl-[acyl-carrier protein]. (3R)-3-Hydroxybutanoyl-[acyl-carrier protein] + NADP+ <=> Acetoacetyl-[acp] + NADPH + H+ (R04533, EC 1.1.1.100). Catalysed by 3-oxoacyl-[acyl-carrier protein] reductase: KOL96_05630, KOL96_05930, KOL96_10160, fabG (KOL96_12620), KOL96_18115, KOL96_18850.
3. (3R)-3-Hydroxybutanoyl-[acyl-carrier protein] => But-2-enoyl-[acyl-carrier protein]. (3R)-3-Hydroxybutanoyl-[acyl-carrier protein] <=> But-2-enoyl-[acyl-carrier protein] + H2O (R04428, EC 4.2.1.59). Catalysed by 3-hydroxyacyl-[acyl-carrier-protein] dehydratase: fabZ (KOL96_14630).
4. But-2-enoyl-[acyl-carrier protein] => Butyryl-[acp]. Butyryl-[acp] + NAD+ <=> But-2-enoyl-[acyl-carrier protein] + NADH + H+ (R04429, EC 1.3.1.9). Catalysed by enoyl-[acyl-carrier protein] reductase I: fabI (KOL96_13120). Alternatively: Butyryl-[acp] + NADP+ <=> But-2-enoyl-[acyl-carrier protein] + NADPH + H+ (R04430, EC 1.3.1.10). Catalysed by enoyl-[acyl-carrier protein] reductase I: fabI.
5. Butyryl-[acp] + Malonyl-[acyl-carrier protein] => 3-Oxohexanoyl-[acp]. Butyryl-[acp] + Malonyl-[acyl-carrier protein] <=> 3-Oxohexanoyl-[acp] + CO2 + Acyl-carrier protein (R04952, EC 2.3.1.179, 2.3.1.41). Catalysed by 3-oxoacyl-[acyl-carrier-protein] synthase I: KOL96_09590; 3-oxoacyl-[acyl-carrier-protein] synthase II: fabF.
6. 3-Oxohexanoyl-[acp] => (3R)-3-Hydroxyhexanoyl-[acyl-carrier protein]. (3R)-3-Hydroxyhexanoyl-[acyl-carrier protein] + NADP+ <=> 3-Oxohexanoyl-[acp] + NADPH + H+ (R04953, EC 1.1.1.100). Catalysed by 3-oxoacyl-[acyl-carrier protein] reductase: KOL96_05630, KOL96_05930, KOL96_10160, fabG, KOL96_18115, KOL96_18850.
7. (3R)-3-Hydroxyhexanoyl-[acyl-carrier protein] => trans-Hex-2-enoyl-[acp]. (3R)-3-Hydroxyhexanoyl-[acyl-carrier protein] <=> trans-Hex-2-enoyl-[acp] + H2O (R04954, EC 4.2.1.59). Catalysed by 3-hydroxyacyl-[acyl-carrier-protein] dehydratase: fabZ.
8. trans-Hex-2-enoyl-[acp] => Hexanoyl-[acp]. Hexanoyl-[acp] + NAD+ <=> trans-Hex-2-enoyl-[acp] + NADH + H+ (R04955, EC 1.3.1.9). Catalysed by enoyl-[acyl-carrier protein] reductase I: fabI. Alternatively: Hexanoyl-[acp] + NADP+ <=> trans-Hex-2-enoyl-[acp] + NADPH + H+ (R04956, EC 1.3.1.10). Catalysed by enoyl-[acyl-carrier protein] reductase I: fabI.
9. Hexanoyl-[acp] + Malonyl-[acyl-carrier protein] => 3-Oxooctanoyl-[acp]. Hexanoyl-[acp] + Malonyl-[acyl-carrier protein] <=> 3-Oxooctanoyl-[acp] + CO2 + Acyl-carrier protein (R04957, EC 2.3.1.179, 2.3.1.41). Catalysed by 3-oxoacyl-[acyl-carrier-protein] synthase I: KOL96_09590; 3-oxoacyl-[acyl-carrier-protein] synthase II: fabF.
10. 3-Oxooctanoyl-[acp] => (3R)-3-Hydroxyoctanoyl-[acyl-carrier protein]. (3R)-3-Hydroxyoctanoyl-[acyl-carrier protein] + NADP+ <=> 3-Oxooctanoyl-[acp] + NADPH + H+ (R04536, EC 1.1.1.100). Catalysed by 3-oxoacyl-[acyl-carrier protein] reductase: KOL96_05630, KOL96_05930, KOL96_10160, fabG, KOL96_18115, KOL96_18850.
11. (3R)-3-Hydroxyoctanoyl-[acyl-carrier protein] => trans-Oct-2-enoyl-[acp]. (3R)-3-Hydroxyoctanoyl-[acyl-carrier protein] <=> trans-Oct-2-enoyl-[acp] + H2O (R04537, EC 4.2.1.59). Catalysed by 3-hydroxyacyl-[acyl-carrier-protein] dehydratase: fabZ.
12. trans-Oct-2-enoyl-[acp] => Octanoyl-[acp]. Octanoyl-[acp] + NAD+ <=> trans-Oct-2-enoyl-[acp] + NADH + H+ (R04958, EC 1.3.1.9). Catalysed by enoyl-[acyl-carrier protein] reductase I: fabI. Alternatively: Octanoyl-[acp] + NADP+ <=> trans-Oct-2-enoyl-[acp] + NADPH + H+ (R04959, EC 1.3.1.10). Catalysed by enoyl-[acyl-carrier protein] reductase I: fabI.
13. Octanoyl-[acp] + Malonyl-[acyl-carrier protein] => 3-Oxodecanoyl-[acp]. Octanoyl-[acp] + Malonyl-[acyl-carrier protein] <=> 3-Oxodecanoyl-[acp] + CO2 + Acyl-carrier protein (R04960, EC 2.3.1.179, 2.3.1.41). Catalysed by 3-oxoacyl-[acyl-carrier-protein] synthase I: KOL96_09590; 3-oxoacyl-[acyl-carrier-protein] synthase II: fabF.
14. 3-Oxodecanoyl-[acp] => (3R)-3-Hydroxydecanoyl-[acyl-carrier protein]. (3R)-3-Hydroxydecanoyl-[acyl-carrier protein] + NADP+ <=> 3-Oxodecanoyl-[acp] + NADPH (R04534, EC 1.1.1.100). Catalysed by 3-oxoacyl-[acyl-carrier protein] reductase: KOL96_05630, KOL96_05930, KOL96_10160, fabG, KOL96_18115, KOL96_18850.
15. (3R)-3-Hydroxydecanoyl-[acyl-carrier protein] => trans-Dec-2-enoyl-[acp]. (3R)-3-Hydroxydecanoyl-[acyl-carrier protein] <=> trans-Dec-2-enoyl-[acp] + H2O (R04535, EC 4.2.1.59). Catalysed by 3-hydroxyacyl-[acyl-carrier-protein] dehydratase: fabZ.
16. trans-Dec-2-enoyl-[acp] => Decanoyl-[acp]. Decanoyl-[acp] + NAD+ <=> trans-Dec-2-enoyl-[acp] + NADH + H+ (R04961, EC 1.3.1.9). Catalysed by enoyl-[acyl-carrier protein] reductase I: fabI. Alternatively: Decanoyl-[acp] + NADP+ <=> trans-Dec-2-enoyl-[acp] + NADPH + H+ (R04962, EC 1.3.1.10). Catalysed by enoyl-[acyl-carrier protein] reductase I: fabI.
17. Decanoyl-[acp] + Malonyl-[acyl-carrier protein] => 3-Oxododecanoyl-[acp]. Decanoyl-[acp] + Malonyl-[acyl-carrier protein] <=> 3-Oxododecanoyl-[acp] + CO2 + Acyl-carrier protein (R04963, EC 2.3.1.179, 2.3.1.41). Catalysed by 3-oxoacyl-[acyl-carrier-protein] synthase I: KOL96_09590; 3-oxoacyl-[acyl-carrier-protein] synthase II: fabF.
18. 3-Oxododecanoyl-[acp] => (3R)-3-Hydroxydodecanoyl-[acyl-carrier protein]. (3R)-3-Hydroxydodecanoyl-[acyl-carrier protein] + NADP+ <=> 3-Oxododecanoyl-[acp] + NADPH + H+ (R04964, EC 1.1.1.100). Catalysed by 3-oxoacyl-[acyl-carrier protein] reductase: KOL96_05630, KOL96_05930, KOL96_10160, fabG, KOL96_18115, KOL96_18850.
19. (3R)-3-Hydroxydodecanoyl-[acyl-carrier protein] => trans-Dodec-2-enoyl-[acp]. (3R)-3-Hydroxydodecanoyl-[acyl-carrier protein] <=> trans-Dodec-2-enoyl-[acp] + H2O (R04965, EC 4.2.1.59). Catalysed by 3-hydroxyacyl-[acyl-carrier-protein] dehydratase: fabZ.
20. trans-Dodec-2-enoyl-[acp] => Dodecanoyl-[acyl-carrier protein]. Dodecanoyl-[acyl-carrier protein] + NAD+ <=> trans-Dodec-2-enoyl-[acp] + NADH + H+ (R04724, EC 1.3.1.9). Catalysed by enoyl-[acyl-carrier protein] reductase I: fabI. Alternatively: Dodecanoyl-[acyl-carrier protein] + NADP+ <=> trans-Dodec-2-enoyl-[acp] + NADPH + H+ (R04725, EC 1.3.1.10). Catalysed by enoyl-[acyl-carrier protein] reductase I: fabI.
21. Dodecanoyl-[acyl-carrier protein] + Malonyl-[acyl-carrier protein] => 3-Oxotetradecanoyl-[acp]. Dodecanoyl-[acyl-carrier protein] + Malonyl-[acyl-carrier protein] <=> 3-Oxotetradecanoyl-[acp] + CO2 + Acyl-carrier protein (R04726, EC 2.3.1.179, 2.3.1.41). Catalysed by 3-oxoacyl-[acyl-carrier-protein] synthase I: KOL96_09590; 3-oxoacyl-[acyl-carrier-protein] synthase II: fabF.
22. 3-Oxotetradecanoyl-[acp] => (3R)-3-Hydroxytetradecanoyl-[acyl-carrier protein]. (3R)-3-Hydroxytetradecanoyl-[acyl-carrier protein] + NADP+ <=> 3-Oxotetradecanoyl-[acp] + NADPH + H+ (R04566, EC 1.1.1.100). Catalysed by 3-oxoacyl-[acyl-carrier protein] reductase: KOL96_05630, KOL96_05930, KOL96_10160, fabG, KOL96_18115, KOL96_18850.
23. (3R)-3-Hydroxytetradecanoyl-[acyl-carrier protein] => trans-Tetradec-2-enoyl-[acp]. (3R)-3-Hydroxytetradecanoyl-[acyl-carrier protein] <=> trans-Tetradec-2-enoyl-[acp] + H2O (R04568, EC 4.2.1.59). Catalysed by 3-hydroxyacyl-[acyl-carrier-protein] dehydratase: fabZ.
24. trans-Tetradec-2-enoyl-[acp] => Tetradecanoyl-[acp]. Tetradecanoyl-[acp] + NAD+ <=> trans-Tetradec-2-enoyl-[acp] + NADH + H+ (R04966, EC 1.3.1.9). Catalysed by enoyl-[acyl-carrier protein] reductase I: fabI. Alternatively: Tetradecanoyl-[acp] + NADP+ <=> trans-Tetradec-2-enoyl-[acp] + NADPH + H+ (R04967, EC 1.3.1.10). Catalysed by enoyl-[acyl-carrier protein] reductase I: fabI.
25. Tetradecanoyl-[acp] + Malonyl-[acyl-carrier protein] => 3-Oxohexadecanoyl-[acp]. Tetradecanoyl-[acp] + Malonyl-[acyl-carrier protein] <=> 3-Oxohexadecanoyl-[acp] + CO2 + Acyl-carrier protein (R04968, EC 2.3.1.179, 2.3.1.41). Catalysed by 3-oxoacyl-[acyl-carrier-protein] synthase I: KOL96_09590; 3-oxoacyl-[acyl-carrier-protein] synthase II: fabF.
26. 3-Oxohexadecanoyl-[acp] => (3R)-3-Hydroxypalmitoyl-[acyl-carrier protein]. (3R)-3-Hydroxypalmitoyl-[acyl-carrier protein] + NADP+ <=> 3-Oxohexadecanoyl-[acp] + NADPH + H+ (R04543, EC 1.1.1.100). Catalysed by 3-oxoacyl-[acyl-carrier protein] reductase: KOL96_05630, KOL96_05930, KOL96_10160, fabG, KOL96_18115, KOL96_18850.
27. (3R)-3-Hydroxypalmitoyl-[acyl-carrier protein] => trans-Hexadec-2-enoyl-[acp]. (3R)-3-Hydroxypalmitoyl-[acyl-carrier protein] <=> trans-Hexadec-2-enoyl-[acp] + H2O (R04544, EC 4.2.1.59). Catalysed by 3-hydroxyacyl-[acyl-carrier-protein] dehydratase: fabZ.
28. trans-Hexadec-2-enoyl-[acp] => Hexadecanoyl-[acp]. Hexadecanoyl-[acp] + NAD+ <=> trans-Hexadec-2-enoyl-[acp] + NADH + H+ (R04969, EC 1.3.1.9). Catalysed by enoyl-[acyl-carrier protein] reductase I: fabI. Alternatively: Hexadecanoyl-[acp] + NADP+ <=> trans-Hexadec-2-enoyl-[acp] + NADPH + H+ (R04970, EC 1.3.1.10). Catalysed by enoyl-[acyl-carrier protein] reductase I: fabI.

## Reaction sequence 2
1. Palmitoyl-CoA => trans-Hexadec-2-enoyl-CoA. Palmitoyl-CoA + FAD <=> trans-Hexadec-2-enoyl-CoA + FADH2 (R01279, EC 1.3.8.7, 1.3.8.8). Catalysed by acyl-CoA dehydrogenase: KOL96_04395, KOL96_08505, KOL96_17160; long-chain-acyl-CoA dehydrogenase: KOL96_04925.
2. trans-Hexadec-2-enoyl-CoA <=> (S)-3-Hydroxyhexadecanoyl-CoA. (S)-3-Hydroxyhexadecanoyl-CoA <=> trans-Hexadec-2-enoyl-CoA + H2O (R04738, EC 4.2.1.17). Catalysed by enoyl-CoA hydratase: KOL96_21190; 3-hydroxyacyl-CoA dehydrogenase / enoyl-CoA hydratase / 3-hydroxybutyryl-CoA epimerase: KOL96_04915.
3. (S)-3-Hydroxyhexadecanoyl-CoA <=> 3-Oxopalmitoyl-CoA. (S)-3-Hydroxyhexadecanoyl-CoA + NAD+ <=> 3-Oxopalmitoyl-CoA + NADH + H+ (R04737, EC 1.1.1.35). Catalysed by 3-hydroxyacyl-CoA dehydrogenase / enoyl-CoA hydratase / 3-hydroxybutyryl-CoA epimerase: KOL96_04915; 3-hydroxyacyl-CoA dehydrogenase: KOL96_09820, KOL96_15370.
4. 3-Oxopalmitoyl-CoA <=> Tetradecanoyl-CoA + Acetyl-CoA. Tetradecanoyl-CoA + Acetyl-CoA <=> CoA + 3-Oxopalmitoyl-CoA (R03991, EC 2.3.1.16). Catalysed by acetyl-CoA acyltransferase: KOL96_09825.
5. Tetradecanoyl-CoA => trans-Tetradec-2-enoyl-CoA. Tetradecanoyl-CoA + FAD <=> trans-Tetradec-2-enoyl-CoA + FADH2 (R03990, EC 1.3.8.7, 1.3.8.8). Catalysed by acyl-CoA dehydrogenase: KOL96_04395, KOL96_08505, KOL96_17160; long-chain-acyl-CoA dehydrogenase: KOL96_04925.
6. trans-Tetradec-2-enoyl-CoA <=> (S)-3-Hydroxytetradecanoyl-CoA. (S)-3-Hydroxytetradecanoyl-CoA <=> trans-Tetradec-2-enoyl-CoA + H2O (R04740, EC 4.2.1.17). Catalysed by enoyl-CoA hydratase: KOL96_21190; 3-hydroxyacyl-CoA dehydrogenase / enoyl-CoA hydratase / 3-hydroxybutyryl-CoA epimerase: KOL96_04915.
7. (S)-3-Hydroxytetradecanoyl-CoA <=> 3-Oxotetradecanoyl-CoA. (S)-3-Hydroxytetradecanoyl-CoA + NAD+ <=> 3-Oxotetradecanoyl-CoA + NADH (R04739, EC 1.1.1.35). Catalysed by 3-hydroxyacyl-CoA dehydrogenase / enoyl-CoA hydratase / 3-hydroxybutyryl-CoA epimerase: KOL96_04915; 3-hydroxyacyl-CoA dehydrogenase: KOL96_09820, KOL96_15370.
8. 3-Oxotetradecanoyl-CoA <=> Lauroyl-CoA + Acetyl-CoA. Lauroyl-CoA + Acetyl-CoA <=> CoA + 3-Oxotetradecanoyl-CoA (R03858, EC 2.3.1.16). Catalysed by acetyl-CoA acyltransferase: KOL96_09825.
9. Lauroyl-CoA => 2-trans-Dodecenoyl-CoA. Lauroyl-CoA + FAD <=> 2-trans-Dodecenoyl-CoA + FADH2 (R03857, EC 1.3.8.7, 1.3.8.8). Catalysed by acyl-CoA dehydrogenase: KOL96_04395, KOL96_08505, KOL96_17160; long-chain-acyl-CoA dehydrogenase: KOL96_04925.
10. 2-trans-Dodecenoyl-CoA <=> (S)-3-Hydroxydodecanoyl-CoA. (S)-3-Hydroxydodecanoyl-CoA <=> 2-trans-Dodecenoyl-CoA + H2O (R04170, EC 4.2.1.17). Catalysed by enoyl-CoA hydratase: KOL96_21190; 3-hydroxyacyl-CoA dehydrogenase / enoyl-CoA hydratase / 3-hydroxybutyryl-CoA epimerase: KOL96_04915.
11. (S)-3-Hydroxydodecanoyl-CoA <=> 3-Oxododecanoyl-CoA. (S)-3-Hydroxydodecanoyl-CoA + NAD+ <=> 3-Oxododecanoyl-CoA + NADH + H+ (R04741, EC 1.1.1.35). Catalysed by 3-hydroxyacyl-CoA dehydrogenase / enoyl-CoA hydratase / 3-hydroxybutyryl-CoA epimerase: KOL96_04915; 3-hydroxyacyl-CoA dehydrogenase: KOL96_09820, KOL96_15370.
12. 3-Oxododecanoyl-CoA <=> Decanoyl-CoA + Acetyl-CoA. Decanoyl-CoA + Acetyl-CoA <=> CoA + 3-Oxododecanoyl-CoA (R04742, EC 2.3.1.16). Catalysed by acetyl-CoA acyltransferase: KOL96_09825.
13. Decanoyl-CoA => trans-Dec-2-enoyl-CoA. Decanoyl-CoA + FAD <=> trans-Dec-2-enoyl-CoA + FADH2 (R04754, EC 1.3.8.7, 1.3.8.8). Catalysed by acyl-CoA dehydrogenase: KOL96_04395, KOL96_08505, KOL96_17160; long-chain-acyl-CoA dehydrogenase: KOL96_04925.
14. trans-Dec-2-enoyl-CoA <=> (S)-Hydroxydecanoyl-CoA. (S)-Hydroxydecanoyl-CoA <=> trans-Dec-2-enoyl-CoA + H2O (R04744, EC 4.2.1.17). Catalysed by enoyl-CoA hydratase: KOL96_21190; 3-hydroxyacyl-CoA dehydrogenase / enoyl-CoA hydratase / 3-hydroxybutyryl-CoA epimerase: KOL96_04915.
15. (S)-Hydroxydecanoyl-CoA <=> 3-Oxodecanoyl-CoA. (S)-Hydroxydecanoyl-CoA + NAD+ <=> 3-Oxodecanoyl-CoA + NADH + H+ (R04743, EC 1.1.1.35). Catalysed by 3-hydroxyacyl-CoA dehydrogenase: KOL96_09820, KOL96_15370.
16. 3-Oxodecanoyl-CoA <=> Octanoyl-CoA + Acetyl-CoA. Octanoyl-CoA + Acetyl-CoA <=> CoA + 3-Oxodecanoyl-CoA (R03778, EC 2.3.1.16). Catalysed by acetyl-CoA acyltransferase: KOL96_09825.
17. Octanoyl-CoA => trans-Oct-2-enoyl-CoA. Octanoyl-CoA + FAD <=> trans-Oct-2-enoyl-CoA + FADH2 (R03777, EC 1.3.8.7, 1.3.8.8). Catalysed by acyl-CoA dehydrogenase: KOL96_04395, KOL96_08505, KOL96_17160; long-chain-acyl-CoA dehydrogenase: KOL96_04925.
18. trans-Oct-2-enoyl-CoA <=> (S)-3-Hydroxyoctanoyl-CoA. (S)-3-Hydroxyoctanoyl-CoA <=> trans-Oct-2-enoyl-CoA + H2O (R04746, EC 4.2.1.17). Catalysed by enoyl-CoA hydratase: KOL96_21190; 3-hydroxyacyl-CoA dehydrogenase / enoyl-CoA hydratase / 3-hydroxybutyryl-CoA epimerase: KOL96_04915.
19. (S)-3-Hydroxyoctanoyl-CoA <=> 3-Oxooctanoyl-CoA. (S)-3-Hydroxyoctanoyl-CoA + NAD+ <=> 3-Oxooctanoyl-CoA + NADH + H+ (R04745, EC 1.1.1.35). Catalysed by 3-hydroxyacyl-CoA dehydrogenase / enoyl-CoA hydratase / 3-hydroxybutyryl-CoA epimerase: KOL96_04915; 3-hydroxyacyl-CoA dehydrogenase: KOL96_09820, KOL96_15370.
20. 3-Oxooctanoyl-CoA <=> Hexanoyl-CoA + Acetyl-CoA. Hexanoyl-CoA + Acetyl-CoA <=> CoA + 3-Oxooctanoyl-CoA (R04747, EC 2.3.1.16). Catalysed by acetyl-CoA acyltransferase: KOL96_09825.
21. Hexanoyl-CoA => trans-Hex-2-enoyl-CoA. Hexanoyl-CoA + FAD <=> trans-Hex-2-enoyl-CoA + FADH2 (R04751, EC 1.3.8.1, 1.3.8.7, 1.3.8.8). Catalysed by butyryl-CoA dehydrogenase: KOL96_08605; acyl-CoA dehydrogenase: KOL96_04395, KOL96_08505, KOL96_17160; long-chain-acyl-CoA dehydrogenase: KOL96_04925.
22. trans-Hex-2-enoyl-CoA <=> (S)-Hydroxyhexanoyl-CoA. (S)-Hydroxyhexanoyl-CoA <=> trans-Hex-2-enoyl-CoA + H2O (R04749, EC 4.2.1.17). Catalysed by enoyl-CoA hydratase: KOL96_21190; 3-hydroxyacyl-CoA dehydrogenase / enoyl-CoA hydratase / 3-hydroxybutyryl-CoA epimerase: KOL96_04915.
23. (S)-Hydroxyhexanoyl-CoA <=> 3-Oxohexanoyl-CoA. (S)-Hydroxyhexanoyl-CoA + NAD+ <=> 3-Oxohexanoyl-CoA + NADH + H+ (R04748, EC 1.1.1.35). Catalysed by 3-hydroxyacyl-CoA dehydrogenase / enoyl-CoA hydratase / 3-hydroxybutyryl-CoA epimerase: KOL96_04915; 3-hydroxyacyl-CoA dehydrogenase: KOL96_09820, KOL96_15370.
24. 3-Oxohexanoyl-CoA <=> Butanoyl-CoA + Acetyl-CoA. Acetyl-CoA + Butanoyl-CoA <=> CoA + 3-Oxohexanoyl-CoA (R01177, EC 2.3.1.16, 2.3.1.9). Catalysed by acetyl-CoA C-acetyltransferase: KOL96_04920, KOL96_08615, KOL96_10150, KOL96_15360, KOL96_15770, KOL96_15795; acetyl-CoA acyltransferase: KOL96_09825.
25. Butanoyl-CoA <=> Crotonoyl-CoA. Butanoyl-CoA + FAD <=> FADH2 + Crotonoyl-CoA (R01175, EC 1.3.8.1, 1.3.8.7). Catalysed by butyryl-CoA dehydrogenase: KOL96_08605; acyl-CoA dehydrogenase: KOL96_04395, KOL96_08505, KOL96_17160.
26. Crotonoyl-CoA <=> (S)-3-Hydroxybutanoyl-CoA. (S)-3-Hydroxybutanoyl-CoA <=> Crotonoyl-CoA + H2O (R03026, EC 4.2.1.17). Catalysed by enoyl-CoA hydratase: KOL96_21190; 3-hydroxyacyl-CoA dehydrogenase / enoyl-CoA hydratase / 3-hydroxybutyryl-CoA epimerase: KOL96_04915.
27. (S)-3-Hydroxybutanoyl-CoA <=> Acetoacetyl-CoA. (S)-3-Hydroxybutanoyl-CoA + NAD+ <=> Acetoacetyl-CoA + NADH + H+ (R01975, EC 1.1.1.35). Catalysed by 3-hydroxyacyl-CoA dehydrogenase / enoyl-CoA hydratase / 3-hydroxybutyryl-CoA epimerase: KOL96_04915; 3-hydroxyacyl-CoA dehydrogenase: KOL96_09820, KOL96_15370.
28. Acetoacetyl-CoA <=> Acetyl-CoA. 2 Acetyl-CoA <=> CoA + Acetoacetyl-CoA (R00238, EC 2.3.1.16, 2.3.1.9). Catalysed by acetyl-CoA C-acetyltransferase: KOL96_04920, KOL96_08615, KOL96_10150, KOL96_15360, KOL96_15770, KOL96_15795; acetyl-CoA acyltransferase: KOL96_09825.

## Reaction sequence 3 (genes listed for only part of it)
1. Acetyl-CoA => Malonyl-CoA. ATP + Acetyl-CoA + HCO3- <=> ADP + Orthophosphate + Malonyl-CoA (R00742, EC 6.4.1.2). Catalysed by acetyl-CoA carboxylase, biotin carboxylase subunit: accC (KOL96_20745); acetyl-CoA carboxylase carboxyl transferase subunit alpha: KOL96_13100; acetyl-CoA carboxylase carboxyl transferase subunit beta: accD (KOL96_16945); acetyl-CoA carboxylase biotin carboxyl carrier protein: KOL96_20740.
2. Malonyl-CoA => Malonyl-[acyl-carrier protein]. Malonyl-CoA + Acyl-carrier protein <=> CoA + Malonyl-[acyl-carrier protein] (R01626, EC 2.3.1.39). Catalysed by [acyl-carrier-protein] S-malonyltransferase: fabD (KOL96_12615).
3. From the substrate of step 1: Acetyl-CoA => Acetyl-[acyl-carrier protein]. Reaction R01624.
4. Acetyl-[acyl-carrier protein] + Malonyl-[acyl-carrier protein] => Acetoacetyl-[acp]. Reaction R04355 (KOL96_09590, fabF), as in step 1 of reaction sequence 1.
Alternative to steps 3-4: Acetyl-CoA + Malonyl-[acyl-carrier protein] => Acetoacetyl-[acp]. Acetyl-CoA + Malonyl-[acyl-carrier protein] <=> Acetoacetyl-[acp] + CoA + CO2 (R10707, EC 2.3.1.180). Catalysed by 3-oxoacyl-[acyl-carrier-protein] synthase III: KOL96_02870, KOL96_12610.

## Further reactions
Hexadecanoic acid => Palmitoyl-CoA. ATP + Hexadecanoic acid + CoA <=> AMP + Palmitoyl-CoA + Diphosphate (R01280, EC 6.2.1.3). Catalysed by long-chain-fatty-acid---CoA ligase: KOL96_01855, KOL96_03225, KOL96_08530, KOL96_10145, KOL96_18285, KOL96_21115, KOL96_24155.
Hexadecanoyl-[acp] => 3-Oxostearoyl-[acp]. Hexadecanoyl-[acp] + Malonyl-[acyl-carrier protein] <=> 3-Oxostearoyl-[acp] + Acyl-carrier protein + CO2 (R07762, EC 2.3.1.179, 2.3.1.41). Catalysed by 3-oxoacyl-[acyl-carrier-protein] synthase I: KOL96_09590; 3-oxoacyl-[acyl-carrier-protein] synthase II: fabF.
3-Oxostearoyl-[acp] => (3R)-3-Hydroxyoctadecanoyl-[acyl-carrier protein]. 3-Oxostearoyl-[acp] + NADPH + H+ <=> (3R)-3-Hydroxyoctadecanoyl-[acyl-carrier protein] + NADP+ (R07763, EC 1.1.1.100). Catalysed by 3-oxoacyl-[acyl-carrier protein] reductase: KOL96_05630, KOL96_05930, KOL96_10160, fabG, KOL96_18115, KOL96_18850.
(3R)-3-Hydroxyoctadecanoyl-[acyl-carrier protein] => (2E)-Octadecenoyl-[acp]. (3R)-3-Hydroxyoctadecanoyl-[acyl-carrier protein] <=> (2E)-Octadecenoyl-[acp] + H2O (R07764, EC 2.3.1.-, 4.2.1.-). Catalysed by 3-hydroxyacyl-[acyl-carrier-protein] dehydratase: fabZ.
(2E)-Octadecenoyl-[acp] => Octadecanoyl-[acyl-carrier protein]. (2E)-Octadecenoyl-[acp] + NADH + H+ <=> Octadecanoyl-[acyl-carrier protein] + NAD+ (R07765, EC 1.3.1.9). Catalysed by enoyl-[acyl-carrier protein] reductase I: fabI.
Links Stearoyl-CoA and Oleoyl-CoA. Stearoyl-CoA + 2 Ferrocytochrome b5 + Oxygen + 2 H+ <=> Oleoyl-CoA + 2 Ferricytochrome b5 + 2 H2O (R02222, EC 1.14.19.1). Catalysed by stearoyl-CoA desaturase (Delta-9 desaturase): KOL96_19365.

This pathway is Fatty acid metabolism - Ralstonia wenshanensis.
KEGG pathway rwe01212
Class: Pathway map

## Modules complete in this genome
beta-Oxidation, acyl-CoA synthesis (M00086)
Fatty acid biosynthesis, initiation (M00082)
Fatty acid biosynthesis, elongation (M00083)
beta-Oxidation (M00087)
